bin2.fa_assembly.RAST.mdl (vicru93/Community-scale-metabolic-modelling-in-AD): Fructose and mannose metabolism
Organism: an organism or community that the file does not name
3 reactions and 5 genes.
The model file names no subsystems; reactions are grouped by the subsystem or pathway that their identifiers have in BiGG, VMH, KEGG or MetaCyc, so a group may be only a fragment of its pathway.

- GDP-mannose -> H2O + GDP-4-dehydro-D-rhamnose in the cytosol. GDP-mannose 4,6-hydro-lyase (GDP-4-dehydro-6-deoxy-D-mannose-forming) (EC 4.2.1.47), encoded by bin2.fa_assembly.RAST.CDS.1513 and bin2.fa_assembly.RAST.CDS.1513_mRNA.
- D-fructose-1-phosphate <-> Glycerone-phosphate + D-Glyceraldehyde in the cytosol. D-Fructose 1-phosphate D-glyceraldehyde-3-phosphate-lyase (EC 4.1.2.13), encoded by bin2.fa_assembly.RAST.CDS.2297 and bin2.fa_assembly.RAST.CDS.2297_mRNA.
- D-mannose-6-phosphate <-> D-Mannose1-phosphate in the cytosol. D-Mannose 6-phosphate 1,6-phosphomutase (EC 5.4.2.8), encoded by bin2.fa_assembly.RAST.CDS.1409.

Genes: bin2.fa_assembly.RAST.CDS.1513, bin2.fa_assembly.RAST.CDS.1513_mRNA, bin2.fa_assembly.RAST.CDS.2297, bin2.fa_assembly.RAST.CDS.2297_mRNA, bin2.fa_assembly.RAST.CDS.1409